One subsystem of GintestinalisAssemblageAWB (maureencarey/paradigm), a genome-scale metabolic model of an organism or community that the file does not name: 73 reactions and 28 genes.
The model file names no subsystems; reactions are grouped by the subsystem or pathway that their identifiers have in BiGG, VMH, KEGG or MetaCyc, so a group may be only a fragment of its pathway.

1. 5'-nucleotidase (dTMP), EC 3.1.3.35, 3.1.3.5, 3.1.3.89
   DTMP + H2O => Phosphate + Thymidine  (cytosol)
   Genes: GL50803_16380-t26_1-p1

2. Thymidine phosphorylase, EC 2.4.2.2, 2.4.2.4
   Phosphate + Thymidine => 2-Deoxy-D-ribose 1-phosphate + Thymine  (cytosol)
   Genes: GL50803_91348-t26_1-p1

3. 5'-nucleotidase (AMP), EC 3.1.3.5
   AMP + H2O => Adenosine + Phosphate  (cytosol)
   Genes: GL50803_16380-t26_1-p1 or GL50803_8716-t26_1-p1

4. Adenosine kinase, EC 2.7.1.20, 2.7.1.74
   Adenosine + ATP => ADP + AMP + H+  (cytosol)
   Genes: GL50803_17451-t26_1-p1 or GL50803_28234-t26_1-p1

5. Purine-nucleoside phosphorylase (Adenosine), EC 2.4.2.1
   Adenosine + Phosphate => Adenine + Alpha-D-Ribose 1-phosphate  (cytosol)
   Genes: GL50803_91348-t26_1-p1

6. Adenine phosphoribosyltransferase, EC 2.4.2.8, 2.4.2.7
   Adenine + 5-Phospho-alpha-D-ribose 1-diphosphate => AMP + Diphosphate  (cytosol)
   Genes: GL50803_112885-t26_1-p1

7. Ribonucleoside-diphosphate reductase (ADP) (glutaredoxin)
   ADP + Glutaredoxin (reduced) => DADP + Glutaredoxin (oxidized) + H2O  (cytosol)
   Genes: GL50803_2013-t26_1-p1

8. Nucleoside-diphosphate kinase (ATP:dADP), EC 2.7.4.6
   ATP + DADP => ADP + DATP  (cytosol)
   Genes: GL50803_11301-t26_1-p1 or GL50803_14135-t26_1-p1 or GL50803_28234-t26_1-p1

9. Ribonucleoside-diphosphate reductase (GDP) (glutaredoxin)
   GDP + Glutaredoxin (reduced) => DGDP + Glutaredoxin (oxidized) + H2O  (cytosol)
   Genes: GL50803_2013-t26_1-p1

10. Nucleoside-diphosphate kinase (ATP:dGDP), EC 2.7.4.6
   ATP + DGDP => ADP + DGTP  (cytosol)
   Genes: GL50803_11301-t26_1-p1 or GL50803_14135-t26_1-p1 or GL50803_28234-t26_1-p1

11. Nucleoside triphosphate pyrophosphorylase (dgtp), EC 3.6.1.19, 3.6.1.9, 3.6.1.-
   DGTP + H2O => DGMP + H+ + Diphosphate  (cytosol)
   Genes: GL50803_7511-t26_1-p1

12. 5'-nucleotidase (dGMP), EC 3.1.3.5, 3.1.3.89
   DGMP + H2O => Deoxyguanosine + Phosphate  (cytosol)
   Genes: GL50803_16380-t26_1-p1

13. Purine-nucleoside phosphorylase (Deoxyguanosine), EC 2.4.2.1, 2.4.2.4
   Deoxyguanosine + Phosphate => 2-Deoxy-D-ribose 1-phosphate + Guanine  (cytosol)
   Genes: GL50803_91348-t26_1-p1

14. Deoxyguanylate kinase (dGMP:ATP), EC 2.7.4.13, 2.7.4.8, 2.7.4.12
   ATP + DGMP => ADP + DGDP  (cytosol)
   Genes: GL50803_4849-t26_1-p1 or GL50803_7203-t26_1-p1

15. Ribonucleoside-diphosphate reductase (UDP) (glutaredoxin)
   Glutaredoxin (reduced) + UDP => DUDP + Glutaredoxin (oxidized) + H2O  (cytosol)
   Genes: GL50803_2013-t26_1-p1

16. Nucleoside-diphosphate kinase (ATP:dUDP), EC 2.7.4.6
   ATP + DUDP => ADP + DUTP  (cytosol)
   Genes: GL50803_11301-t26_1-p1 or GL50803_14135-t26_1-p1 or GL50803_28234-t26_1-p1

17. DUTP diphosphatase, EC 3.6.1.23, 3.6.1.9, 3.6.1.-
   DUTP + H2O => DUMP + H+ + Diphosphate  (cytosol)
   Genes: GL50803_7511-t26_1-p1

18. 5'-nucleotidase (dUMP), EC 3.1.3.5, 3.1.3.89
   DUMP + H2O => Deoxyuridine + Phosphate  (cytosol)
   Genes: GL50803_16380-t26_1-p1

19. Deoxyuridine phosphorylase, EC 2.4.2.2, 2.4.2.1, 2.4.2.3, 2.4.2.4
   Deoxyuridine + Phosphate => 2-Deoxy-D-ribose 1-phosphate + Uracil  (cytosol)
   Genes: GL50803_91348-t26_1-p1

20. Uracil phosphoribosyltransferase, EC 2.4.2.9
   5-Phospho-alpha-D-ribose 1-diphosphate + Uracil => Diphosphate + UMP  (cytosol)
   Genes: GL50803_6563-t26_1-p1

21. 5'-nucleotidase (UMP), EC 3.1.3.5
   H2O + UMP => Phosphate + Uridine  (cytosol)
   Genes: GL50803_16380-t26_1-p1

22. Uridine kinase  ATPUridine, EC 2.7.1.213, 2.7.1.48
   ATP + Uridine => ADP + H+ + UMP  (cytosol)
   Genes: GL50803_16549-t26_1-p1 or GL50803_8217-t26_1-p1

23. UMP kinase, EC 2.7.4.14, 2.7.4.4, 2.7.4.22
   ATP + UMP => ADP + UDP  (cytosol)
   Genes: GL50803_90402-t26_1-p1

24. Uridine kinase (GTP:Uridine), EC 2.7.1.48
   GTP + Uridine => GDP + H+ + UMP  (cytosol)
   Genes: GL50803_16549-t26_1-p1 or GL50803_8217-t26_1-p1

25. Pyrimidine oxygenase
   H+ + NADH + O2 + Uracil => NAD+ + Ureidoacrylate peracid  (cytosol)

26. Peroxyureidoacrylate hydrolase, EC 3.5.1.110
   H2O + Ureidoacrylate peracid => Carbamate + H+ + Peroxyaminoacrylate  (cytosol)

27. Carbamate deaminase, EC 4.2.1.104, 3.5.1.110
   Carbamate + 2 H+ => CO2 + Ammonium  (cytosol)

28. Peroxyaminoacrylate reductase
   NADH + Peroxyaminoacrylate => 3-Aminoacrylate + H2O + NAD+  (cytosol)
   Genes: GL50803_480-t26_1-p1

29. 3-aminoacrylate hydrolase, EC 3.5.1.-
   3-Aminoacrylate + H2O + H+ => Malonate semialdehyde + Ammonium  (cytosol)

30. Malonic semialdehyde reductase, EC 1.1.1.298, 1.1.1.-
   H+ + Malonate semialdehyde + NADPH => 3-Hydroxypropanoate + NADP+  (cytosol)
   Genes: GL50803_14626-t26_1-p1

31. Uridylate kinase (dUMP), EC 2.7.4.9, 2.7.4.13, 2.7.4.4
   ATP + DUMP => ADP + DUDP  (cytosol)
   Genes: GL50803_15380-t26_1-p1 or GL50803_90402-t26_1-p1

32. Deoxyadenylate kinase, EC 2.7.4.11, 2.7.4.13, 2.7.4.3
   ATP + DAMP => ADP + DADP  (cytosol)
   Genes: (GL50803_28234-t26_1-p1 and GL50803_28234-t26_1-p1) or GL50803_16064-t26_1-p1 or GL50803_17258-t26_1-p1 or GL50803_28234-t26_1-p1

33. Nucleoside triphosphate pyrophosphorylase (ditp), EC 3.6.1.66, 3.6.1.-
   DITP(4-) + H2O => DIMP C10H12N4O7P + H+ + Diphosphate  (cytosol)
   Genes: GL50803_7511-t26_1-p1

34. Nucleoside triphosphate pyrophosphorylase (xtp), EC 3.6.1.66, 3.6.1.-
   H2O + XTP => H+ + Diphosphate + Xanthosine 5'-phosphate  (cytosol)
   Genes: GL50803_7511-t26_1-p1

35. 5'-nucleotidase (XMP), EC 3.1.3.5
   H2O + Xanthosine 5'-phosphate => Phosphate + Xanthosine  (cytosol)
   Genes: GL50803_16380-t26_1-p1

36. Purine-nucleoside phosphorylase (Xanthosine), EC 2.4.2.1, 2.4.2.-
   Phosphate + Xanthosine => Alpha-D-Ribose 1-phosphate + Xanthine  (cytosol)
   Genes: GL50803_91348-t26_1-p1

37. Purine-nucleoside phosphorylase (Deoxyinosine), EC 2.4.2.1, 2.4.2.4
   Deoxyinosine + Phosphate => 2-Deoxy-D-ribose 1-phosphate + Hypoxanthine  (cytosol)
   Genes: GL50803_91348-t26_1-p1

38. Adentylate kinase (GTP), EC 2.7.4.10, 2.7.4.4
   AMP + GTP => ADP + GDP  (cytosol)
   Genes: GL50803_28234-t26_1-p1

39. Ap4A synthetase, EC 2.7.7
   2 ATP + H+ => P1,P4-Bis(5'-adenosyl) tetraphosphate + Diphosphate  (cytosol)
   Genes: GL50803_16766-t26_1-p1

40. Ap4A hydrolase, EC 3.6.1.41
   P1,P4-Bis(5'-adenosyl) tetraphosphate + H2O => 2 ADP + 2 H+  (cytosol)
   Genes: GL50803_4156-t26_1-p1

41. DTMP kinase, EC 2.7.4.9, 2.7.4.13, 2.7.4.12
   ATP + DTMP => ADP + DTDP  (cytosol)
   Genes: GL50803_15380-t26_1-p1

42. Nucleoside-diphosphate kinase (ATP:dTDP), EC 2.7.4.6
   ATP + DTDP => ADP + DTTP  (cytosol)
   Genes: GL50803_11301-t26_1-p1 or GL50803_14135-t26_1-p1 or GL50803_28234-t26_1-p1

43. Nucleoside-diphosphate kinase (ATP:GDP), EC 2.7.4.6
   ATP + GDP => ADP + GTP  (cytosol)
   Genes: GL50803_11301-t26_1-p1 or GL50803_14135-t26_1-p1 or GL50803_28234-t26_1-p1

44. Nucleoside-diphosphate kinase (ATP:UDP), EC 2.7.4.6
   ATP + UDP => ADP + UTP  (cytosol)
   Genes: GL50803_11301-t26_1-p1 or GL50803_14135-t26_1-p1 or GL50803_28234-t26_1-p1

45. Nucleoside triphosphate pyrophosphorylase (utp), EC 3.6.1.8, 3.6.1.9
   H2O + UTP => H+ + Diphosphate + UMP  (cytosol)
   Genes: GL50803_7511-t26_1-p1

46. 5'-nucleotidase (CMP), EC 3.1.3.5, 3.1.3.91
   CMP + H2O => Cytidine + Phosphate  (cytosol)
   Genes: GL50803_16380-t26_1-p1 or GL50803_8716-t26_1-p1

47. Cytidine deaminase, EC 3.5.4.5
   Cytidine + H2O + H+ => Ammonium + Uridine  (cytosol)
   Genes: GL50803_2101-t26_1-p1

48. Cytidine kinase (GTP), EC 2.7.1.213, 2.7.1.48
   Cytidine + GTP => CMP + GDP + H+  (cytosol)
   Genes: GL50803_16549-t26_1-p1 or GL50803_8217-t26_1-p1

49. 5'-nucleotidase (dAMP), EC 3.1.3.5, 3.1.3.89
   DAMP + H2O => Deoxyadenosine + Phosphate  (cytosol)
   Genes: GL50803_16380-t26_1-p1

50. Purine-nucleoside phosphorylase (Deoxyadenosine), EC 2.4.2.1
   Deoxyadenosine + Phosphate => 2-Deoxy-D-ribose 1-phosphate + Adenine  (cytosol)
   Genes: GL50803_91348-t26_1-p1

51. 3',5'-cyclic-nucleotide phosphodiesterase, EC 3.1.4.17, 3.1.4.53
   CAMP + H2O => AMP + H+  (cytosol)
   Genes: GL50803_14058-t26_1-p1

52. Purine-nucleoside phosphorylase (Guanosine), EC 2.4.2.1, 2.4.2.15
   Guanosine + Phosphate => Guanine + Alpha-D-Ribose 1-phosphate  (cytosol)
   Genes: GL50803_91348-t26_1-p1

53. Adenylate kinase, EC 2.7.4.3
   AMP + ATP => 2 ADP  (cytosol)
   Genes: GL50803_17258-t26_1-p1 or GL50803_28234-t26_1-p1

54. Adentylate kinase (ITP)
   AMP + ITP => ADP + IDP  (cytosol)
   Genes: GL50803_28234-t26_1-p1

55. ADPribose diphosphatase, EC 3.6.1.13
   ADPribose + H2O => AMP + 2 H+ + Alpha-D-Ribose 5-phosphate  (cytosol)
   Genes: GL50803_4204-t26_1-p1

56. Cytidylate kinase (CMP), EC 2.7.4.14, 2.7.4.25
   ATP + CMP => ADP + CDP  (cytosol)
   Genes: GL50803_90402-t26_1-p1

57. Nucleoside-diphosphate kinase (ATP:CDP), EC 2.7.4.6
   ATP + CDP => ADP + CTP  (cytosol)
   Genes: GL50803_11301-t26_1-p1 or GL50803_14135-t26_1-p1 or GL50803_28234-t26_1-p1

58. Ribonucleoside-diphosphate reductase (CDP) (glutaredoxin)
   CDP + Glutaredoxin (reduced) => DCDP + Glutaredoxin (oxidized) + H2O  (cytosol)
   Genes: GL50803_2013-t26_1-p1

59. Nucleoside-diphosphate kinase (ATP:dCDP), EC 2.7.4.6
   ATP + DCDP => ADP + DCTP  (cytosol)
   Genes: GL50803_11301-t26_1-p1 or GL50803_14135-t26_1-p1 or GL50803_28234-t26_1-p1

60. Pyruvate kinase(4), EC 2.7.1.40
   CDP + H+ + Phosphoenolpyruvate => CTP + Pyruvate  (cytosol)
   Genes: GL50803_17143-t26_1-p1

61. Cytidylate kinase (dCMP), EC 2.7.4.13, 2.7.4.25, 2.7.4.14
   ATP + DCMP => ADP + DCDP  (cytosol)
   Genes: GL50803_90402-t26_1-p1

62. 5'-nucleotidase (dCMP), EC 3.1.3.5, 3.1.3.89
   DCMP + H2O => Deoxycytidine + Phosphate  (cytosol)
   Genes: GL50803_16380-t26_1-p1

63. Deoxycytidine deaminase, EC 3.5.4.5
   Deoxycytidine + H2O + H+ => Deoxyuridine + Ammonium  (cytosol)
   Genes: GL50803_2101-t26_1-p1

64. Nucleoside triphosphate pyrophosphorylase (gtp), EC 3.6.1.8, 3.6.1.9, 3.6.1.-
   GTP + H2O => GMP + H+ + Diphosphate  (cytosol)
   Genes: GL50803_7511-t26_1-p1

65. Guanylate kinase (GMP:ATP), EC 2.7.4.8
   ATP + GMP => ADP + GDP  (cytosol)
   Genes: GL50803_4849-t26_1-p1 or GL50803_7203-t26_1-p1

66. Nucleoside triphosphate pyrophosphorylase (itp), EC 3.6.1.8, 3.6.1.9, 3.6.1.-
   H2O + ITP => H+ + IMP + Diphosphate  (cytosol)
   Genes: GL50803_7511-t26_1-p1

67. 5'-nucleotidase (IMP), EC 3.1.3.5, 3.1.3.99
   H2O + IMP => Inosine + Phosphate  (cytosol)
   Genes: GL50803_16380-t26_1-p1

68. Purine-nucleoside phosphorylase (Inosine), EC 2.4.2.1, 2.4.2.15
   Inosine + Phosphate => Hypoxanthine + Alpha-D-Ribose 1-phosphate  (cytosol)
   Genes: GL50803_91348-t26_1-p1

69. Pyruvate kinase(2), EC 2.7.1.40
   H+ + Phosphoenolpyruvate + UDP => Pyruvate + UTP  (cytosol)
   Genes: GL50803_17143-t26_1-p1

70. Pyruvate kinase(3), EC 2.7.1.40
   GDP + H+ + Phosphoenolpyruvate => GTP + Pyruvate  (cytosol)
   Genes: GL50803_17143-t26_1-p1

71. 3',5'-cyclic-nucleotide phosphodiesterase, EC 3.1.4.17, 3.1.4.35
   3',5'-Cyclic GMP + H2O => GMP + H+  (cytosol)

72. CMP nucleosidase, EC 3.2.2.10
   CMP + H2O => Cytosine + Alpha-D-Ribose 5-phosphate  (cytosol)

73. Cytosine deaminase, EC 3.5.4.1
   Cytosine + H2O + H+ => Ammonium + Uracil  (cytosol)
   Genes: GL50803_2486-t26_1-p1

Subsystem: Nucleotide Salvage Pathway